Pyruvate metabolism in Corynebacterium glutamicum ATCC 13032
Subsystem of iCW773 (harounbensaadi/GSM-Corynebacterium-glutamicum), a genome-scale metabolic model of Corynebacterium glutamicum ATCC 13032. It holds 7 reactions and 9 genes.
The model file names no subsystems; reactions are grouped by the subsystem or pathway that their identifiers have in BiGG, VMH, KEGG or MetaCyc, so a group may be only a fragment of its pathway.

1. acetaldehyde dehydrogenase (acetylating), EC 1.2.1.10
   Acetaldehyde + CoA + NAD+ <-> AcetyL_CoA + H+ + NADH  (cytosol)
   Genes: cg0387

2. phosphotransacetylase, EC 2.3.1.8
   AcetyL_CoA + Phosphate <-> Acetyl phosphate + CoA  (cytosol)
   Genes: cg3048

3. acetate kinase, EC 2.7.2.1, 2.7.2.15
   Acetate + ATP <-> Acetyl phosphate + ADP  (cytosol)
   Genes: cg3047

4. alcohol dehydrogenase (ethanol), EC 1.1.1.1, 1.1.1.71
   Acetaldehyde + H+ + NADH -> Ethanol + NAD+  (cytosol)
   Genes: cg3107 or cg0273

5. Formate-hydrogen lyase
   Formate + H+ -> CO2 + H2  (cytosol)
   Genes: cg1707 and cg2841 and cg2587 Closed in the default model.

6. D_lactate dehydrogenase, EC 1.1.1.28
   D_Lactate + NAD+ <-> H+ + NADH + Pyruvate  (cytosol)
   Genes: cg1027

7. oxaloacetate decarboxylase, EC 1.1.1.38, 1.1.1.40, 4.1.1.3
   H+ + Oxaloacetate -> CO2 + Pyruvate  (cytosol)